# Cardiolipin Biosynthesis CL(11:0/i-17:0/i-18:0/21:0) (SMP0615317)

Organism: Rattus norvegicus
Category: Metabolite Pathway / Metabolic
Propagated by homology from SMP0188515

## Summary
Cardiolipin (CL) is an important component of the inner mitochondrial membrane where it constitutes about 20% of the total lipid composition. It is essential for the optimal function of numerous enzymes that are involved in mitochondrial energy metabolism (Wikipedia). Cardiolipin biosynthesis occurs mainly in the mitochondria, but there also exists an alternative synthesis route for CDP-diacylglycerol that takes place in the endoplasmic reticulum. This second route may supplement this pathway. All membrane-localized enzymes are coloured dark green in the image. First, dihydroxyacetone phosphate (or glycerone phosphate) from glycolysis is used by the cytosolic enzyme glycerol-3-phosphate dehydrogenase [NAD(+)] to synthesize sn-glycerol 3-phosphate. Second, the mitochondrial outer membrane enzyme glycerol-3-phosphate acyltransferase esterifies an acyl-group to the sn-1 position of sn-glycerol 3-phosphate to form 1-acyl-sn-glycerol 3-phosphate (lysophosphatidic acid or LPA). Third, the enzyme 1-acyl-sn-glycerol-3-phosphate acyltransferase converts LPA into phosphatidic acid (PA or 1,2-diacyl-sn-glycerol 3-phosphate) by esterifying an acyl-group to the sn-2 position of the glycerol backbone. PA is then transferred to the inner mitochondrial membrane to continue cardiolipin synthesis. Fourth, magnesium-dependent phosphatidate cytidylyltransferase catalyzes the conversion of PA into CDP-diacylglycerol. Fifth, CDP-diacylglycerol--glycerol-3-phosphate 3-phosphatidyltransferase synthesizes phosphatidylglycerophosphate (PGP). Sixth, phosphatidylglycerophosphatase and protein-tyrosine phosphatase dephosphorylates PGP to form phosphatidylglycerol (PG). Last, cardiolipin synthase catalyzes the synthesis of cardiolipin by transferring a phosphatidyl group from a second CDP-diacylglycerol to PG. It requires a divalent metal cation cofactor.

## References
PMID 15057822, PMID 22673903, PMID 15489334, PMID 15632090